One subsystem of AGORA2 Bacillus cereus 03BB108, a genome-scale metabolic model of Bacillus cereus 03BB108, version 2.01: 45 reactions and 86 genes.

reaction | equation | compartment | EC | gene rule | PMID
5-deoxyadenosine nuclosidase | 5-Deoxyadenosine + H2O => 5-deoxyribose + Adenine | cytosol | - | - | -
N-acetylornithine carbamoyltransferase | N(2)-acetyl-L-ornithine + Carbamoyl phosphate => N-Acetyl-L-citrulline + phosphate | cytosol | 2.1.3.9 | WP_001994241.1 or WP_000019778.1 or AK40_RS15220 or AK40_RS13795 | -
acetylornithine transaminase | N(2)-acetyl-L-ornithine + 2-Oxoglutarate <=> 2-acetamido-5-oxopentanoate + L-glutamate | cytosol | 2.6.1.11 | AK40_RS17475 or WP_000200535.1 or WP_001286463.1 | -
glutamate 5-kinase | ATP + L-glutamate => ADP + L-Glutamate 5-phosphate | cytosol | 2.7.2.11 | AK40_RS11715 or WP_000744729.1 | -
Glutamate-5-semialdehyde dehydrogenase, reversible | L-Glutamate 5-phosphate + H+ + NADPH <=> L-Glutamate 5-semialdehyde + NADP+ + phosphate | cytosol | 1.2.1.41 | AK40_RS11710 | -
ornithine transacetylase | N(2)-acetyl-L-ornithine + L-glutamate <=> N-acetyl-L-glutamate(2-) + Ornithine | cytosol | 2.3.1.35 | AK40_RS17485 | -
acetylglutamate kinase | N-acetyl-L-glutamate(2-) + ATP => N-acetyl-L-gamma-glutamyl phosphate(3-) + ADP | cytosol | 2.7.2.8 | (WP_000287714.1 or AK40_RS17480 or WP_001000899.1) or (AK40_RS17480 or WP_001000899.1 or WP_000287714.1) | -
L-Arginine:glycine amidinotransferase | 4-Aminobutanoate + L-arginine <=> 4-Guanidinobutanoate + Ornithine | cytosol | - | AK40_RS28040 or WP_000667676.1 or WP_000667661.1 or AK40_RS13785 | -
4-Guanidinobutanoate amidinohydrolase | 4-Guanidinobutanoate + H2O <=> 4-Aminobutanoate + Urea | cytosol | - | AK40_RS19400 | -
ornithine cyclodeaminase | Ornithine => Ammonium + L-proline | cytosol | 4.3.1.12 | AK40_RS29275 or WP_001994615.1 | -
L-ProlineNADP+ 5-oxidoreductase | NADP+ + L-proline <=> 1-Pyrroline-5-carboxylate + 2 H+ + NADPH | cytosol | 1.5.1.2 | (AK40_RS11720 or AK40_RS25725 or WP_001995502.1 or AK40_RS12400 or WP_000360704.1 or AK40_RS17510 or WP_000956261.1 or WP_001041303.1) or AK40_RS18485 | -
L-Proline,2-oxoglutarate:oxygen oxidoreductase (4-hydroxylating) | 2-Oxoglutarate + O2 + L-proline => trans-4-hydroxy-L-proline + CO2 + Succinate | cytosol | 1.14.11.2 | AK40_RS18020 | -
trans-4-Hydroxy-L-proline 2-epimerase | trans-4-hydroxy-L-proline <=> cis-4-Hydroxy-D-proline | cytosol | 5.1.1.8 | AK40_RS10975 | -
cis-4-Hydroxy-D-proline:oxygen oxidoreductase (deaminating) | cis-4-Hydroxy-D-proline + O2 => 1-Pyrroline-4-hydroxy-2-carboxylate + Hydrogen peroxide + H+ | cytosol | 1.4.3.3 | AK40_RS10980 | -
1-Pyrroline-4-hydroxy-2-carboxylate aminohydrolase (decyclizing) | 1-Pyrroline-4-hydroxy-2-carboxylate + H2O + H+ <=> 2,5-Dioxopentanoate + Ammonium | cytosol | 3.5.4.22 | AK40_RS10965 or AK40_RS17380 | -
Proline dehydrogenase (trans-4-Hydroxy-L-proline) | trans-4-hydroxy-L-proline + FAD <=> L-1-Pyrroline-3-hydroxy-5-carboxylate + FADH2 + H+ | cytosol | 1.5.99.8 | AK40_RS22185 or AK40_RS13500 | -
L-ProlineNAD+ 5-Oxidoreductase | NAD+ + L-proline => 1-Pyrroline-5-carboxylate + 2 H+ + NADH | cytosol | 1.5.1.2, 1.5.99.8 | AK40_RS12400 or WP_000360704.1 or AK40_RS17510 or WP_001041303.1 or WP_000956261.1 or AK40_RS11720 or AK40_RS25725 or WP_001995502.1 | -
Proline Dehydrogenase | FAD + L-proline => 1-Pyrroline-5-carboxylate + FADH2 + H+ | cytosol | 1.5.-.-, 1.5.99.8 | AK40_RS13500 or AK40_RS22185 | -
proline racemase | L-proline <=> D-proline | cytosol | 5.1.1.4 | (WP_001994563.1 or WP_001025548.1) or AK40_RS10975 | -
ornithine transaminase | 2-Oxoglutarate + Ornithine => L-Glutamate 5-semialdehyde + L-glutamate | cytosol | 2.6.1.13 | AK40_RS30485 or WP_000616652.1 | -
Adenosylmethionine Decarboxylase | S-Adenosyl-L-methionine + H+ => S-Adenosylmethioninamine + CO2 | cytosol | 4.1.1.50 | AK40_RS23095 or AK40_RS19810 | -
allophanate hydrolase | Allophanate + H2O + 3 H+ => 2 CO2 + 2 Ammonium | cytosol | 3.5.1.54 | AK40_RS12155 and AK40_RS12150 | -
amidase | 4-Guanidinobutanamide + H2O => 4-Guanidinobutanoate + Ammonium | cytosol | 3.5.1.4 | AK40_RS16990 | -
amidase | H2O + 2-Phenylacetamide => Ammonium + phenylacetate | cytosol | 3.5.1.4 | AK40_RS16990 | -
amidase | Acetamide + H2O => Acetate + Ammonium | cytosol | 3.5.1.4 | AK40_RS16990 | -
amidase | Acrylamide + H2O => acrylate + Ammonium | cytosol | 3.5.1.4 | AK40_RS16990 | -
arginine decarboxylase | L-arginine + H+ => agmatinium(2+) + CO2 | cytosol | 4.1.1.19 | WP_001075278.1 or AK40_RS16600 or WP_000084880.1 | -
agmatinase | agmatinium(2+) + H2O => Putrescine + Urea | cytosol | 3.5.3.11 | WP_001209826.1 or AK40_RS24010 | -
Spermidine:putrescine 4-aminobutyltransferase | Putrescine + Spermidine <=> trimethylenediaminium + Homospermidine | cytosol | - | (WP_000103899.1 or AK40_RS18120) or WP_000504765.1 | -
Putrescine:putrescine 4-aminobutyltransferase (ammonia-forming) | 2 Putrescine <=> Homospermidine + Ammonium | cytosol | - | WP_000103899.1 or AK40_RS18120 | -
Creatinine iminohydrolase | creatinine + H2O + H+ <=> N-Methylhydantoin + Ammonium | cytosol | - | AK40_RS17390 | -
L-Erythro-4-Hydroxyglutamate:2-Oxoglutarate Aminotransferase | 2-Oxoglutarate + erythro-4-hydroxy-L-glutamate(1-) => 4-hydroxy-2-oxoglutarate(2-) + L-glutamate | cytosol | 2.6.1.1 | AK40_RS06800 or AK40_RS04890 or AK40_RS12030 or AK40_RS15555 or AK40_RS00955 or AK40_RS13495 or WP_000761551.1 | -
gamma-glutamyl-gamma aminobutyric acid dehydrogenase | gamma-glutamyl-gamma-butyraldehyde + H2O + NADP+ <=> gamma-glutamyl-gamma aminobutyric acid + 2 H+ + NADPH | cytosol | 1.2.1.- | AK40_RS08970 or WP_001290630.1 or AK40_RS15770 or WP_000414849.1 | -
gamma-glutamyl-gamma-aminobutyric acid hydrolase | gamma-glutamyl-gamma aminobutyric acid + H2O => 4-Aminobutanoate + L-glutamate | cytosol | 3.5.1.94 | WP_011733397.1 | -
Gamma-glutamyl-gamma aminobutyric acid dehydrogenase, NAD | gamma-glutamyl-gamma-butyraldehyde + H2O + NAD+ <=> gamma-glutamyl-gamma aminobutyric acid + 2 H+ + NADH | cytosol | 1.2.1.- | AK40_RS08970 or WP_001290630.1 or AK40_RS15770 or WP_000414849.1 | -
Glutathionylspermidine synthetase | ATP + Reduced glutathione + Spermidine => ADP + Glutathionylspermidine + H+ + phosphate | cytosol | 6.3.1.8 | WP_000287857.1 or WP_001995992.1 | -
S-Adenosyl-L-methionine:[myelin-basic-protein]-arginine N-omega methyltransferase | S-Adenosyl-L-methionine + [Myeline basic protein] L-arginine <=> S-Adenosyl-L-homocysteine + H+ + [Myeline basic protein] N(omega)-methyl-L-arginine | cytosol | - | WP_001995203.1 | -
methylthioadenosine nucleosidase | 5-Methylthioadenosine + H2O => 5-Methylthio-D-ribose + Adenine | cytosol | 3.2.2.16 | (AK40_RS11125 or AK40_RS09685 or AK40_RS18705) and (WP_001994775.1 or AK40_RS18705 or AK40_RS09685 or AK40_RS11125 or WP_000218298.1) | -
5-methylthioribose kinase | 5-Methylthio-D-ribose + ATP => 5-Methylthio-5-deoxy-D-ribose 1-phosphate + ADP + H+ | cytosol | 2.7.1.100 | (AK40_RS16985 or AK40_RS26610) or WP_000033247.1 | -
5-Methylthioribose-1-Phosphate Isomerase | 5-Methylthio-5-deoxy-D-ribose 1-phosphate <=> 5-Methylthio-5-deoxy-D-ribulose 1-phosphate | cytosol | 5.3.1.23 | AK40_RS16980 or WP_000109048.1 or AK40_RS26615 | -
5-Methylthio-5-Deoxy-D-Ribulose 1-Phosphate Dehydratase | 5-Methylthio-5-deoxy-D-ribulose 1-phosphate => 2,3-diketo-5-methylthio-1-phosphopentane + H2O | cytosol | 4.2.1.109 | AK40_RS17010 | -
Nitric Oxide Synthase (Intermediate Forming) | L-arginine + H+ + NADPH + O2 => H2O + NADP+ + N-(omega)-Hydroxyarginine | cytosol | 1.14.13.39 | WP_001994953.1 or AK40_RS24385 | -
N-(omega)-Hydroxyarginine,NADPH:oxygen oxidoreductase (nitric-oxide-forming) | NADPH + 2 N-(omega)-Hydroxyarginine + 2 O2 => 2 L-citrulline + 2 H2O + H+ + NADP+ + 2 Nitric oxide | cytosol | 1.14.13.165 | AK40_RS24385 or WP_001994953.1 | -
Spermidine acetyltransferase | Acetyl-CoA + Spermidine => N(1)-acetylspermidinium(2+) + CoA + H+ | cytosol | 2.3.1.57 | WP_000076828.1 or AK40_RS22530 | -
Spermidine acetyltransferase (N8) | Acetyl-CoA + Spermidine => CoA + H+ + N(8)-acetylspermidinium(2+) | cytosol | 2.3.1.57, 2.6.1.29 | WP_000076828.1 or AK40_RS22530 | -

Subsystem: Arginine and proline metabolism